AGORA 1.03 Clostridium botulinum F str. 230613: Transport, extracellular (part 2 of 2)
Organism: Clostridium botulinum F str. 230613
180 reactions and 157 genes.

- ATP [cytosol] + Glycylphenylalanine [extracellular space] + H2O [cytosol] => ADP [cytosol] + Glycylphenylalanine [cytosol] + H+ [cytosol] + phosphate [cytosol]. Glycyl-L-phenylalanine transport via ABC system, encoded by ((g.3249.peg.49 or g.3249.peg.2102)) or ((g.3249.peg.124 or g.3249.peg.2243 or g.3249.peg.345)) or ((g.3249.peg.2236 or g.3249.peg.476)) or ((g.3249.peg.3002)) or ((g.3249.peg.751 or g.3249.peg.2480 or g.3249.peg.2740 or g.3249.peg.2395 or g.3249.peg.2255 or g.3249.peg.793)).
- ATP [cytosol] + Glycylproline [extracellular space] + H2O [cytosol] => ADP [cytosol] + Glycylproline [cytosol] + H+ [cytosol] + phosphate [cytosol]. Glycyl-L-proline transport via ABC system, encoded by ((g.3249.peg.49 or g.3249.peg.2102)) or ((g.3249.peg.124 or g.3249.peg.2243 or g.3249.peg.345)) or ((g.3249.peg.2236 or g.3249.peg.476)) or ((g.3249.peg.3002)) or ((g.3249.peg.793 or g.3249.peg.2255 or g.3249.peg.2480 or g.3249.peg.751 or g.3249.peg.2395 or g.3249.peg.2740)).
- ATP [cytosol] + Glycyl-L-tyrosine [extracellular space] + H2O [cytosol] => ADP [cytosol] + Glycyl-L-tyrosine [cytosol] + H+ [cytosol] + phosphate [cytosol]. Glycyl-L-tyrosine transport via ABC system, encoded by ((g.3249.peg.49 or g.3249.peg.2102)) or ((g.3249.peg.2243 or g.3249.peg.124 or g.3249.peg.345)) or ((g.3249.peg.2236 or g.3249.peg.476)) or ((g.3249.peg.3002)) or ((g.3249.peg.793 or g.3249.peg.2255 or g.3249.peg.2740 or g.3249.peg.2395 or g.3249.peg.751 or g.3249.peg.2480)).
- Glycine [extracellular space] + Sodium [extracellular space] <=> Glycine [cytosol] + Sodium [cytosol]. glycine reversible transport via sodium symport, encoded by g.3249.peg.2357 or g.3249.peg.992 or g.3249.peg.1083 or g.3249.peg.579 or g.3249.peg.1306 or g.3249.peg.278 or g.3249.peg.108.
- Guanine [extracellular space] + H+ [extracellular space] => Guanine [cytosol] + H+ [cytosol]. guanine transport in via proton symport, no gene assigned.
- H2O [extracellular space] <=> H2O [cytosol]. H2O Transport via Diffusion, encoded by unknown gene.
- Hydrogen [cytosol] <=> Hydrogen [extracellular space]. hydrogen transport, no gene assigned.
- ATP [cytosol] + H2O [cytosol] + hexanesulfonate [extracellular space] => ADP [cytosol] + H+ [cytosol] + hexanesulfonate [cytosol] + phosphate [cytosol]. hexanesulfonate transport via ABC system, encoded by (g.3249.peg.986) and (g.3249.peg.2676).
- ATP [cytosol] + H2O [cytosol] + Hg2+ [cytosol] => ADP [cytosol] + H+ [cytosol] + Hg2+ [extracellular space] + phosphate [cytosol]. Mercury (Hg+2) ABC transporter, encoded by g.3249.peg.1023 or g.3249.peg.3764.
- H+ [extracellular space] + L-histidine [extracellular space] <=> H+ [cytosol] + L-histidine [cytosol]. L-histidine reversible transport via proton symport, no gene assigned.
- Hypoxanthine [extracellular space] => Hypoxanthine [cytosol]. Hypoxanthine transport irreversible, encoded by g.3249.peg.2581 or g.3249.peg.2497.
- ATP [cytosol] + H2O [cytosol] + L-isoleucine [extracellular space] => ADP [cytosol] + H+ [cytosol] + L-isoleucine [cytosol] + phosphate [cytosol]. L-isoleucine transport via ABC system, encoded by ((g.3249.peg.3003)) or ((g.3249.peg.3721)) or ((g.3249.peg.3326)) or ((g.3249.peg.3708)) or ((g.3249.peg.3887)).
- H+ [extracellular space] + L-isoleucine [extracellular space] <=> H+ [cytosol] + L-isoleucine [cytosol]. L-isoleucine reversible transport via proton symport, encoded by g.3249.peg.2240 or g.3249.peg.2584 or g.3249.peg.3872 or g.3249.peg.3803 or g.3249.peg.1972.
- H+ [cytosol] + Indolepropionate [cytosol] <=> H+ [extracellular space] + Indolepropionate [extracellular space]. Indolepropionate transport via proton symport, reversible, encoded by 758678.3.peg.3554.
- H+ + Indolepyruvate <=> CO2 + indol-3-ylacetaldehyde in the cytosol. Indole-3-pyruvate decarboxylase (EC 4.1.1.43, 4.1.1.74), encoded by g.3249.peg.1604 or g.3249.peg.1391.
- H+ [extracellular space] + Inosine [extracellular space] <=> H+ [cytosol] + Inosine [cytosol]. Inosine Transport in via Proton Symport, Reversible, encoded by g.3249.peg.3215.
- ATP [cytosol] + H2O [cytosol] + Isethionic acid [extracellular space] => ADP [cytosol] + H+ [cytosol] + Isethionic acid [cytosol] + phosphate [cytosol]. isethionate transport via ABC system, encoded by (g.3249.peg.2676) and (g.3249.peg.986).
- H+ [extracellular space] + Isocaproate [extracellular space] <=> H+ [cytosol] + Isocaproate [cytosol]. Isocaproate transport via proton symport, encoded by 758678.3.peg.2290.
- L-cysteate(1-) [extracellular space] + ATP [cytosol] + H2O [cytosol] => L-cysteate(1-) [cytosol] + ADP [cytosol] + H+ [cytosol] + phosphate [cytosol]. L-cysteate transport via ABC system, encoded by (g.3249.peg.2676) and (g.3249.peg.986).
- ATP [cytosol] + H2O [cytosol] + L-leucine [extracellular space] => ADP [cytosol] + H+ [cytosol] + L-leucine [cytosol] + phosphate [cytosol]. L-leucine transport via ABC system, encoded by ((g.3249.peg.3003)) or ((g.3249.peg.3721)) or ((g.3249.peg.3326)) or ((g.3249.peg.3708)) or ((g.3249.peg.3887)).
- H+ [extracellular space] + L-leucine [extracellular space] <=> H+ [cytosol] + L-leucine [cytosol]. L-leucine reversible transport via proton symport, encoded by g.3249.peg.3872 or g.3249.peg.2584 or g.3249.peg.1972 or g.3249.peg.3803 or g.3249.peg.2240.
- H+ [extracellular space] + (S)-lactate [extracellular space] <=> H+ [cytosol] + (S)-lactate [cytosol]. L-Lactate Reversible Transport via Proton Symport, encoded by g.3249.peg.627.
- ATP [cytosol] + H2O [cytosol] + Maltose [extracellular space] => ADP [cytosol] + H+ [cytosol] + Maltose [cytosol] + phosphate [cytosol]. maltose transport via ABC system (EC 3.6.3.19), no gene assigned.
- Maltose [extracellular space] + Phosphoenolpyruvate [cytosol] => Maltose 6-phosphate [cytosol] + pyruvate [cytosol]. maltose transport via PEP:Pyr PTS, encoded by (g.3249.peg.2990 or g.3249.peg.2198 or g.3249.peg.836 or g.3249.peg.2115) and (g.3249.peg.2990 or g.3249.peg.2198 or g.3249.peg.836 or g.3249.peg.2115) and (g.3249.peg.3542).
- ATP [cytosol] + H2O [cytosol] + D-Mannose [extracellular space] => ADP [cytosol] + H+ [cytosol] + D-Mannose [cytosol] + phosphate [cytosol]. mannose transport via ABC transporter, no gene assigned.
- D-Mannose [extracellular space] + Phosphoenolpyruvate [cytosol] => D-Mannose 6-phosphate [cytosol] + pyruvate [cytosol]. D-mannose transport via PEP:Pyr PTS, encoded by g.3249.peg.3542.
- ATP [cytosol] + H2O [cytosol] + L-methionyl-L-alanine [extracellular space] => ADP [cytosol] + H+ [cytosol] + L-methionyl-L-alanine [cytosol] + phosphate [cytosol]. L-methionyl-L-alanine transport via ABC system, encoded by ((g.3249.peg.49 or g.3249.peg.2102)) or ((g.3249.peg.2243 or g.3249.peg.124 or g.3249.peg.345)) or ((g.3249.peg.476 or g.3249.peg.2236)) or ((g.3249.peg.3002)) or ((g.3249.peg.2395 or g.3249.peg.2740 or g.3249.peg.2480 or g.3249.peg.751 or g.3249.peg.2255 or g.3249.peg.793)).
- ATP [cytosol] + H2O [cytosol] + D-Methionine [extracellular space] => ADP [cytosol] + H+ [cytosol] + D-Methionine [cytosol] + phosphate [cytosol]. D-methionine transport via ABC system, encoded by (g.3249.peg.143 or g.3249.peg.84 or g.3249.peg.200) and (g.3249.peg.101 or g.3249.peg.994).
- ATP [cytosol] + H2O [cytosol] + L-Methionine Sulfoxide [extracellular space] => ADP [cytosol] + H+ [cytosol] + L-Methionine Sulfoxide [cytosol] + phosphate [cytosol]. L-methionine S-oxide transport via ABC system, encoded by (g.3249.peg.143 or g.3249.peg.84 or g.3249.peg.200) and (g.3249.peg.101 or g.3249.peg.994).
- L-Methionine Sulfoxide + Reduced thioredoxin <=> H2O + L-methionine + Oxidized thioredoxin in the cytosol. L-methionine-S-oxide reductase, reversible, encoded by g.3249.peg.1845 or g.3249.peg.365.
- H+ [extracellular space] + L-methionine [extracellular space] <=> H+ [cytosol] + L-methionine [cytosol]. L-methionine reversible transport via proton symport, no gene assigned.
- ATP [cytosol] + H2O [cytosol] + L-methionine-R-sulfoxide [extracellular space] => ADP [cytosol] + H+ [cytosol] + L-methionine-R-sulfoxide [cytosol] + phosphate [cytosol]. L-methionine R-oxide transport via ABC system, encoded by (g.3249.peg.84 or g.3249.peg.143 or g.3249.peg.200) and (g.3249.peg.994 or g.3249.peg.101).
- ATP [cytosol] + H2O [cytosol] + L-methionine [extracellular space] => ADP [cytosol] + H+ [cytosol] + L-methionine [cytosol] + phosphate [cytosol]. L-methionine transport via ABC system, encoded by (g.3249.peg.200 or g.3249.peg.143 or g.3249.peg.84) and (g.3249.peg.994 or g.3249.peg.101).
- Menaquinone 7 [extracellular space] => Menaquinone 7 [cytosol]. Menaquinone secretion (menaquinone 7), encoded by unknown gene.
- D-Mannitol [extracellular space] + Phosphoenolpyruvate [cytosol] => D-Mannitol 1-phosphate [cytosol] + pyruvate [cytosol]. mannitol transport via PEP:Pyr PTS, encoded by g.3249.peg.3542.
- H+ [extracellular space] + Mn2+ [extracellular space] => H+ [cytosol] + Mn2+ [cytosol]. manganese transport in via proton symport, encoded by unknown gene.
- ATP [cytosol] + H2O [cytosol] + 3-(n-Morpholino)Propanesulfonic Acid [extracellular space] => ADP [cytosol] + H+ [cytosol] + 3-(n-Morpholino)Propanesulfonic Acid [cytosol] + phosphate [cytosol]. MOPS transport via ABC system, encoded by (g.3249.peg.2676) and (g.3249.peg.986).
- ATP [cytosol] + H2O [cytosol] + methanesulfonate [extracellular space] => ADP [cytosol] + H+ [cytosol] + methanesulfonate [cytosol] + phosphate [cytosol]. methanesulfonate transport via ABC system (periplasm), encoded by (g.3249.peg.2676) and (g.3249.peg.986).
- H+ [cytosol] + Nicotinate [cytosol] <=> H+ [extracellular space] + Nicotinate [extracellular space]. Nicotinic acid transport by proton symport reversible, no gene assigned.
- H+ [extracellular space] + Sodium [cytosol] <=> H+ [cytosol] + Sodium [extracellular space]. Sodium Proton Antiporter (H:Na Is 1:1), encoded by ((g.3249.peg.3814)) or ((g.3249.peg.3917)) or ((g.3249.peg.3917)).
- Ammonium [extracellular space] <=> Ammonium [cytosol]. Transport of Ammonium ion, no gene assigned.
- H+ [extracellular space] + Nitrite [extracellular space] <=> H+ [cytosol] + Nitrite [cytosol]. nitrite transport in via proton symport, reversible, encoded by 758678.3.peg.1016.
- ATP [cytosol] + H2O [cytosol] + Nitrate [extracellular space] => ADP [cytosol] + H+ [cytosol] + Nitrate [cytosol] + phosphate [cytosol]. nitrate transport via ABC system, encoded by g.3249.peg.717.
- O2 [extracellular space] <=> O2 [cytosol]. O2 Transport (Diffusion), encoded by unknown gene.
- ATP [cytosol] + H2O [cytosol] + Lead [cytosol] => ADP [cytosol] + H+ [cytosol] + Lead [extracellular space] + phosphate [cytosol]. Lead (Pb+2) ABC transporter, encoded by g.3249.peg.3764 or g.3249.peg.1023.
- H+ [extracellular space] + L-phenylalanine [extracellular space] <=> H+ [cytosol] + L-phenylalanine [cytosol]. L-phenylalanine reversible transport via proton symport, no gene assigned.
- Sodium [extracellular space] + L-phenylalanine [extracellular space] => Sodium [cytosol] + L-phenylalanine [cytosol]. Transport of L-Phenylalanine  via Sodium Symport, encoded by 758678.3.peg.3564.
- ATP [cytosol] + H2O [cytosol] + phosphate [extracellular space] => ADP [cytosol] + H+ [cytosol] + 2 phosphate [cytosol]. phosphate transport via ABC system (EC 3.6.3.27), encoded by (g.3249.peg.1584 or g.3249.peg.3770 or g.3249.peg.1156) and (g.3249.peg.3268 or g.3249.peg.1666) and (g.3249.peg.1467 or g.3249.peg.3094) and (g.3249.peg.3272 or g.3249.peg.1512).
- 3 Sodium [extracellular space] + phosphate [extracellular space] => 3 Sodium [cytosol] + phosphate [cytosol]. PIt7ir, encoded by g.3249.peg.3856.
- propionate [cytosol] => propionate [extracellular space]. propionate transporter, irreversible, no gene assigned.
- H+ [extracellular space] + Phenylpropanoate [extracellular space] <=> H+ [cytosol] + Phenylpropanoate [cytosol]. 3-phenylpropionate transport via proton symport, reversible, encoded by 758678.3.peg.3554.
- ATP [cytosol] + H2O [cytosol] + L-proline [extracellular space] => ADP [cytosol] + H+ [cytosol] + phosphate [cytosol] + L-proline [cytosol]. L-proline transport via ABC system, encoded by g.3249.peg.59.
- ATP [cytosol] + H2O [cytosol] + Putrescine [extracellular space] => ADP [cytosol] + H+ [cytosol] + phosphate [cytosol] + Putrescine [cytosol]. Putrescine-ABC transport (EC 3.6.3.31), encoded by (g.3249.peg.3700) and (g.3249.peg.3960) and (g.3249.peg.3700) and (g.3249.peg.3573).
- ATP [cytosol] + H2O [cytosol] + Pyridoxamine [extracellular space] => ADP [cytosol] + H+ [cytosol] + phosphate [cytosol] + Pyridoxamine [cytosol]. Pyridoxamine transport via ECF transporter, no gene assigned.
- ATP [cytosol] + H2O [cytosol] + Pyridoxine [extracellular space] => ADP [cytosol] + H+ [cytosol] + phosphate [cytosol] + Pyridoxine [cytosol]. Pyridoxine transport via ECF transporter, no gene assigned.
- ATP [cytosol] + H2O [cytosol] + Pyridoxal [extracellular space] => ADP [cytosol] + H+ [cytosol] + phosphate [cytosol] + Pyridoxal [cytosol]. Pyridoxal transport via ECF transporter, no gene assigned.
- H+ [extracellular space] + Riboflavin [extracellular space] <=> H+ [cytosol] + Riboflavin [cytosol]. riboflavin transport in via proton symport reversible, encoded by g.3249.peg.32.
- Phosphoenolpyruvate [cytosol] + Salicin [extracellular space] => pyruvate [cytosol] + Salicin 6-phosphate [cytosol]. salicin transport via PEP:Pyr PTS, encoded by (g.3249.peg.3082 or g.3249.peg.3192 or g.3249.peg.2508) and (g.3249.peg.2508 or g.3249.peg.3082 or g.3249.peg.3192) and (g.3249.peg.2508 or g.3249.peg.3082 or g.3249.peg.3192) and (g.3249.peg.3542).
- Phosphoenolpyruvate [cytosol] + D-glucitol [extracellular space] => pyruvate [cytosol] + D-Sorbitol 6-phosphate [cytosol]. D sorbitol transport via PEPPyr PTS, encoded by (g.3249.peg.3542) and (g.3249.peg.3017) and (g.3249.peg.3423) and (g.3249.peg.3330).
- H+ [extracellular space] + L-serine [extracellular space] <=> H+ [cytosol] + L-serine [cytosol]. L-serine reversible transport via proton symport, no gene assigned.
- ATP [cytosol] + H2O [cytosol] + Siroheme [extracellular space] => ADP [cytosol] + H+ [cytosol] + phosphate [cytosol] + Siroheme [cytosol]. Siroheme transport via ABC system, no gene assigned.
- H+ [extracellular space] + sulfate [extracellular space] <=> H+ [cytosol] + sulfate [cytosol]. sulfate transport in via proton symport, encoded by g.3249.peg.2917.
- ATP [cytosol] + H2O [cytosol] + Spermidine [extracellular space] => ADP [cytosol] + H+ [cytosol] + phosphate [cytosol] + Spermidine [cytosol]. spermidine transport via ABC system (EC 3.6.3.31), encoded by (g.3249.peg.3573) and (g.3249.peg.3700) and (g.3249.peg.3700) and (g.3249.peg.3960).
- H+ [extracellular space] + Succinate [extracellular space] <=> H+ [cytosol] + Succinate [cytosol]. succinate transport via proton symport, no gene assigned.
- Phosphoenolpyruvate [cytosol] + Sucrose [extracellular space] => pyruvate [cytosol] + Sucrose 6-phosphate [cytosol]. sucrose transport via PEP:Pyr PTS, encoded by g.3249.peg.3542.
- ATP [cytosol] + H2O [cytosol] + sulfoacetate [extracellular space] => ADP [cytosol] + H+ [cytosol] + phosphate [cytosol] + sulfoacetate [cytosol]. sulfoacetate transport via ABC system, encoded by (g.3249.peg.986) and (g.3249.peg.2676).
- ATP [cytosol] + H2O [cytosol] + Taurine [extracellular space] => ADP [cytosol] + H+ [cytosol] + phosphate [cytosol] + Taurine [cytosol]. taurine transport via ABC system (EC 3.6.3.36), encoded by ((g.3249.peg.986) and (g.3249.peg.2676)) or ((g.3249.peg.717)).
- H+ [extracellular space] + Thymidine [extracellular space] <=> H+ [cytosol] + Thymidine [cytosol]. Thymidine Transport in via Proton Symport Reversible, encoded by g.3249.peg.3215.
- ATP [cytosol] + H2O [cytosol] + Thiamin [extracellular space] => ADP [cytosol] + H+ [cytosol] + phosphate [cytosol] + Thiamin [cytosol]. thiamine transport via ABC system, encoded by (g.3249.peg.1493 or g.3249.peg.1135) and (g.3249.peg.1648).
- H+ [cytosol] + Thiamin [extracellular space] <=> H+ [extracellular space] + Thiamin [cytosol]. Thiamine Transport in via Proton Antiport, encoded by g.3249.peg.1590 or g.3249.peg.1210.
- H+ [extracellular space] + L-threonine [extracellular space] <=> H+ [cytosol] + L-threonine [cytosol]. L-threonine reversible transport via proton symport, no gene assigned.
- H+ [extracellular space] + trimethylamine [extracellular space] <=> H+ [cytosol] + trimethylamine [cytosol]. Trimethylamine transport via proton symport, reversible, no gene assigned.
- Phosphoenolpyruvate [cytosol] + Trehalose [extracellular space] => pyruvate [cytosol] + alpha,alpha-Trehalose 6-phosphate [cytosol]. trehalose transport via PEP:Pyr PTS (EC 2.7.1.69), encoded by (g.3249.peg.3542) and (g.3249.peg.1155) and (g.3249.peg.1155).
- H+ [extracellular space] + L-tryptophan [extracellular space] <=> H+ [cytosol] + L-tryptophan [cytosol]. L-tryptophan reversible transport via proton symport, encoded by g.3249.peg.2107.
- Sodium [extracellular space] + L-tryptophan [extracellular space] => Sodium [cytosol] + L-tryptophan [cytosol]. L-Tryptophan Transport in via Sodium Symport, encoded by 758678.3.peg.3564.
- H+ [cytosol] + tryptaminium [cytosol] => H+ [extracellular space] + tryptaminium [extracellular space]. Tryptamine transport out via proton symport, no gene assigned.
- H+ [extracellular space] + tyraminium [extracellular space] <=> H+ [cytosol] + tyraminium [cytosol]. Tyramine transport in via proton symport reversible, no gene assigned.
- H+ [extracellular space] + L-tyrosine [extracellular space] <=> H+ [cytosol] + L-tyrosine [cytosol]. L-tyrosine reversible transport via proton symport, no gene assigned.
- Sodium [extracellular space] + L-tyrosine [extracellular space] => Sodium [cytosol] + L-tyrosine [cytosol]. L-Tyrosine Transport in via Sodium Symport, encoded by 758678.3.peg.3564.
- H+ [extracellular space] + uracil [extracellular space] => H+ [cytosol] + uracil [cytosol]. uracil transport in via proton symport, encoded by ((g.3249.peg.1210 or g.3249.peg.1590)) or ((g.3249.peg.216)).
- H+ [extracellular space] + Uridine [extracellular space] <=> H+ [cytosol] + Uridine [cytosol]. Uridine Transport in via Proton Symport Reversible, encoded by g.3249.peg.3215.
- ATP [cytosol] + H2O [cytosol] + L-valine [extracellular space] => ADP [cytosol] + H+ [cytosol] + phosphate [cytosol] + L-valine [cytosol]. L-valine transport via ABC system, encoded by ((g.3249.peg.3003)) or ((g.3249.peg.3721)) or ((g.3249.peg.3326)) or ((g.3249.peg.3708)) or ((g.3249.peg.3887)).
- H+ [extracellular space] + L-valine [extracellular space] <=> H+ [cytosol] + L-valine [cytosol]. L-valine reversible transport via proton symport, encoded by g.3249.peg.3872 or g.3249.peg.2584 or g.3249.peg.1972 or g.3249.peg.3803 or g.3249.peg.2240.
- H+ [extracellular space] + Xanthine [extracellular space] => H+ [cytosol] + Xanthine [cytosol]. xanthine transport in via proton symport, encoded by g.3249.peg.2920.
- aldehydo-D-xylose [extracellular space] <=> aldehydo-D-xylose [cytosol]. D-Xylose Reversible Transport, encoded by g.3249.peg.633.
- ATP [cytosol] + H2O [cytosol] + Zinc [extracellular space] => ADP [cytosol] + H+ [cytosol] + phosphate [cytosol] + Zinc [cytosol]. zinc transport via ABC system (EC 3.6.3.5), encoded by (g.3249.peg.77) and (g.3249.peg.874 or g.3249.peg.2664) and (g.3249.peg.248).
- L-glutamate(1-) [extracellular space] + Sodium [extracellular space] => L-glutamate(1-) [cytosol] + Sodium [cytosol]. Major Facilitator (Mfs) Tcdb:2.A.18.6.3, encoded by ((g.3249.peg.1249 or g.3249.peg.2627 or g.3249.peg.2130)) or ((g.3249.peg.1657 or g.3249.peg.3401)).
- Chloride [extracellular space] <=> Chloride [cytosol]. Major Facilitator(MFS) TCDB:2.A.1.14.6, encoded by unknown gene.
- Co2+ [cytosol] <=> Co2+ [extracellular space]. cobalt transport in/out via permease (no H+), encoded by g.3249.peg.1747 or g.3249.peg.3065.
- ATP [cytosol] + Co2+ [extracellular space] + H2O [cytosol] => ADP [cytosol] + Co2+ [cytosol] + H+ [cytosol] + phosphate [cytosol]. Cobalt transport via ABC system, no gene assigned.
- ATP [cytosol] + Cu2+ [extracellular space] + H2O [cytosol] => ADP [cytosol] + Cu2+ [cytosol] + H+ [cytosol] + phosphate [cytosol]. Copper transport via ABC system (EC 3.6.3.4), encoded by g.3249.peg.1023 or g.3249.peg.671 or g.3249.peg.3764.
- ATP [cytosol] + Cu2+ [cytosol] + H2O [cytosol] => ADP [cytosol] + Cu2+ [extracellular space] + H+ [cytosol] + phosphate [cytosol]. Copper export via ATPase (EC 3.6.3, 3.6.3.4), encoded by g.3249.peg.3764 or g.3249.peg.1023 or g.3249.peg.671.
- potassium [extracellular space] <=> potassium [cytosol]. potassium transport via uniport reversible (facilitated diffusion), encoded by g.3249.peg.3817.
- H+ [extracellular space] + potassium [cytosol] => H+ [cytosol] + potassium [extracellular space]. potassium proton antiporter irreversible, encoded by ((g.3249.peg.2965)) or ((g.3249.peg.224)) or ((g.3249.peg.144 or g.3249.peg.2425)).
- ATP [cytosol] + H2O [cytosol] + magnesium [extracellular space] => ADP [cytosol] + H+ [cytosol] + magnesium [cytosol] + phosphate [cytosol]. magnesium transport via ABC system (EC 3.6.3.2), encoded by unknown gene.
- magnesium [cytosol] <=> magnesium [extracellular space]. magnesium transport in/out via permease (no H+), encoded by ((g.3249.peg.1468 or g.3249.peg.936)) or ((g.3249.peg.1747 or g.3249.peg.3065)).
- ATP [cytosol] + H2O [cytosol] + D-ribose [cytosol] => ADP [cytosol] + H+ [cytosol] + phosphate [cytosol] + D-ribose [extracellular space]. D-ribose transport out via ABC system, encoded by g.3249.peg.1716.
- ATP [cytosol] + H2O [cytosol] + D-ribose [extracellular space] => ADP [cytosol] + H+ [cytosol] + phosphate [cytosol] + D-ribose [cytosol]. D-ribose transport via ABC system (EC 3.6.3.17), encoded by g.3249.peg.1716.